153721.0 (lanl/friendlyNets): Fatty acid elongation
Organism: Sporocytophaga myxococcoides
17 reactions and 6 genes.
The model file names no subsystems; reactions are grouped by the subsystem or pathway that their identifiers have in BiGG, VMH, KEGG or MetaCyc, so a group may be only a fragment of its pathway.

1. (S)-3-Hydroxyhexadecanoyl-CoA:NAD+ oxidoreductase, EC 1.1.1.211, 1.1.1.35
   (S)-3-Hydroxyhexadecanoyl-CoA + NAD <-> 3-Oxopalmitoyl-CoA + NADH + H+  (cytosol)
   Genes: GAL84742.1

2. myristoyl-CoA:acetylCoA C-myristoyltransferase, EC 2.3.1.155, 2.3.1.16
   Acetyl-CoA + Myristoyl-CoA <-> CoA + 3-Oxopalmitoyl-CoA  (cytosol)
   Genes: GAL84743.1

3. Hexanoyl-CoA:acetyl-CoA C-acyltransferase, EC 2.3.1.16
   Hexanoyl-CoA + Acetyl-CoA <-> 3-Oxooctanoyl-CoA + CoA  (cytosol)
   Genes: GAL84743.1

4. (S)-Hydroxyoctanoyl-CoA:NAD+ oxidoreductase, EC 1.1.1.211, 1.1.1.35
   NAD + (S)-Hydroxyoctanoyl-CoA <-> NADH + H+ + 3-Oxooctanoyl-CoA  (cytosol)
   Genes: GAL84742.1

5. (S)-Hydroxydecanoyl-CoA hydro-lyase, EC 4.2.1.17, 4.2.1.74
   (S)-Hydroxydecanoyl-CoA <-> (2E)-Decenoyl-CoA + H2O  (cytosol)
   Genes: GAL83753.1 or GAL83865.1 or GAL84232.1

6. (S)-3-Hydroxydodecanoyl-CoA hydro-lyase, EC 4.2.1.17, 4.2.1.74
   (S)-3-Hydroxydodecanoyl-CoA <-> H2O + (2E)-Dodecenoyl-CoA  (cytosol)
   Genes: GAL83753.1 or GAL83865.1 or GAL84232.1

7. (S)-3-Hydroxytetradecanoyl-CoA:NAD+ oxidoreductase, EC 1.1.1.211, 1.1.1.35
   (S)-3-Hydroxytetradecanoyl-CoA + NAD <-> 3-Oxotetradecanoyl-CoA + NADH + H+  (cytosol)
   Genes: GAL84742.1

8. (S)-3-Hydroxyhexadecanoyl-CoA hydro-lyase, EC 4.2.1.17, 4.2.1.74
   (S)-3-Hydroxyhexadecanoyl-CoA <-> (2E)-Hexadecenoyl-CoA + H2O  (cytosol)
   Genes: GAL83753.1 or GAL83865.1 or GAL84232.1

9. (S)-Hydroxydecanoyl-CoA:NAD+ oxidoreductase, EC 1.1.1.211, 1.1.1.35
   NAD + (S)-Hydroxydecanoyl-CoA <-> 3-Oxodecanoyl-CoA + NADH + H+  (cytosol)
   Genes: GAL84742.1

10. Octanoyl-CoA:acetyl-CoA C-acyltransferase, EC 2.3.1.16
   Acetyl-CoA + Octanoyl-CoA <-> CoA + 3-Oxodecanoyl-CoA  (cytosol)
   Genes: GAL84743.1

11. (S)-Hydroxyoctanoyl-CoA hydro-lyase, EC 4.2.1.17, 4.2.1.74
   (S)-Hydroxyoctanoyl-CoA <-> H2O + (2E)-Octenoyl-CoA  (cytosol)
   Genes: GAL83753.1 or GAL83865.1 or GAL84232.1

12. Decanoyl-CoA:acetyl-CoA C-acyltransferase, EC 2.3.1.16
   Acetyl-CoA + Decanoyl-CoA <-> 3-Oxododecanoyl-CoA + CoA  (cytosol)
   Genes: GAL84743.1

13. (S)-3-Hydroxydodecanoyl-CoA:NAD+ oxidoreductase, EC 1.1.1.211, 1.1.1.35
   NAD + (S)-3-Hydroxydodecanoyl-CoA <-> NADH + H+ + 3-Oxododecanoyl-CoA  (cytosol)
   Genes: GAL84742.1

14. (S)-Hydroxyhexanoyl-CoA:NAD+ oxidoreductase, EC 1.1.1.211, 1.1.1.35
   (S)-Hydroxyhexanoyl-CoA + NAD <-> 3-Oxohexanoyl-CoA + NADH + H+  (cytosol)
   Genes: GAL84742.1

15. butanoyl-CoA:acetyl-CoA C-butanoyltransferase, EC 2.3.1.16, 2.3.1.9
   Acetyl-CoA + Butyryl-CoA <-> CoA + 3-Oxohexanoyl-CoA  (cytosol)
   Genes: GAL87682.1 or GAL84743.1

16. (S)-3-Hydroxytetradecanoyl-CoA hydro-lyase, EC 4.2.1.17, 4.2.1.74
   (S)-3-Hydroxytetradecanoyl-CoA <-> (2E)-Tetradecenoyl-CoA + H2O  (cytosol)
   Genes: GAL83753.1 or GAL83865.1 or GAL84232.1

17. (S)-Hydroxyhexanoyl-CoA hydro-lyase, EC 4.2.1.-, 4.2.1.17, 4.2.1.74
   (S)-Hydroxyhexanoyl-CoA <-> H2O + (2E)-Hexenoyl-CoA  (cytosol)
   Genes: GAL83753.1 or GAL83865.1 or GAL84232.1